One subsystem of GCA_900637515.1 (dienerlab/2026_strain_course), a genome-scale metabolic model of an organism or community that the file does not name: 4 reactions and 1 gene.

1. D-glucose-6-phosphate aldose-ketose-isomerase, EC 5.3.1.9
   D-glucose-6-phosphate <=> D-fructose-6-phosphate  (cytosol)
   Genes: LR134375_1_1234
   KEGG R00771; MetaNetX MNXR106678

2. beta-D-Glucose 6-phosphate ketol-isomerase, EC 5.3.1.9
   beta-D-Glucose 6-phosphate <=> D-fructose-6-phosphate  (cytosol)
   Genes: LR134375_1_1234

3. alpha-D-Glucose 6-phosphate ketol-isomerase, EC 5.3.1.9
   D-glucose-6-phosphate <=> beta-D-Glucose 6-phosphate  (cytosol)
   Genes: LR134375_1_1234

4. alpha-D-Glucose 6-phosphate ketol-isomerase, EC 5.3.1.9
   6-O-phosphonato-alpha-D-glucopyranose <=> 6-O-phosphonato-beta-D-fructofuranose  (cytosol)
   Genes: LR134375_1_1234

Subsystem: sucrose degradation III (sucrose invertase)